One subsystem of 34062.3 (emmamglass/ProbioticsAndWomensHealth), a genome-scale metabolic model of Faucicola osloensis: 7 reactions and 9 genes.
The model file names no subsystems; reactions are grouped by the subsystem or pathway that their identifiers have in BiGG, VMH, KEGG or MetaCyc, so a group may be only a fragment of its pathway.
Identifiers like mos:AXE82_04155 are KEGG genes, often of other species, which seem to stand in for this genome's matching genes.

1. 1-Deoxy-D-Xylulose-5-Phosphate Synthase, EC 2.2.1.7
   Glyceraldehyde3-phosphate + Pyruvate + H+ -> CO2 + 1-deoxy-D-xylulose5-phosphate  (cytosol)
   Genes: mos:AXE82_04155

2. Hydroxymethylpyrimidine Kinase (Phosphorylating), EC 2.7.1.49
   Toxopyrimidine + ATP <-> ADP + H+ + 4-Amino-5-phosphomethyl-2-methylpyrimidine  (cytosol)
   Genes: mos:AXE82_05110

3. Hydroxymethylpyrimidine Phosphokinase, EC 2.7.4.7
   4-Amino-5-phosphomethyl-2-methylpyrimidine + ATP <-> 4-Amino-2-methyl-5-diphosphomethylpyrimidine + ADP  (cytosol)
   Genes: mos:AXE82_05110

4. Tmp-Ppase, EC 2.5.1.3
   4-Methyl-5--2-phosphoethyl-thiazole + H+ + 4-Amino-2-methyl-5-diphosphomethylpyrimidine <-> PPi + Thiamine phosphate  (cytosol)
   Genes: mos:AXE82_01570 or bps:BPSS1216 or mcub:MCBB_0689

5. Rxnqt-4191.D, EC 3.1.3.-, 3.1.3.100, 3.1.3.2
   Thiamine phosphate + H2O -> Thiamin + Phosphate + H+  (cytosol)
   Genes: mos:AXE82_02750 or psuu:Psuf_007680

6. Thiamin Diphosphate Phosphohydrolase, EC 3.6.1.15
   TPP + H2O <-> Phosphate + H+ + Thiamine phosphate  (cytosol)
   Genes: mos:AXE82_02750 or psuu:Psuf_007680

7. ATP:thiamin-phosphate phosphotransferase, EC 2.7.4.16
   ATP + Thiamine phosphate -> ADP + TPP  (cytosol)
   Genes: dvn:HQ394_00345 or mos:AXE82_08270

Subsystem: Thiamine metabolism